A KEGG organism pathway
Organism: Dehalococcoides mccartyi DCMB5 (Prokaryotes > Bacteria > Chloroflexota > Dehalococcoides)
Projected from a reference pathway through KEGG orthologs, so not all of it need apply to this organism.

## Reaction sequence 1
(1) UMP <=> UDP. ATP + UMP <=> ADP + UDP (R00158, EC 2.7.4.22). Catalysed by uridylate kinase: pyrH (dcmb_389).
(2) UDP <=> UTP. ATP + UDP <=> ADP + UTP (R00156, EC 2.7.4.6). Catalysed by nucleoside-diphosphate kinase: ndk (dcmb_406).
(3) UTP => CTP. ATP + UTP + Ammonia <=> ADP + Orthophosphate + CTP (R00571, EC 6.3.4.2). Catalysed by CTP synthase: pyrG (dcmb_1268). Alternatively: ATP + UTP + L-Glutamine + H2O <=> ADP + Orthophosphate + CTP + L-Glutamate (R00573, EC 6.3.4.2). Catalysed by CTP synthase: pyrG.
(4) CTP <=> CDP. ATP + CDP <=> ADP + CTP (R00570, EC 2.7.4.6). Catalysed by nucleoside-diphosphate kinase: ndk.

## Reaction sequence 2
(1) UDP => dUDP. dUDP + Thioredoxin disulfide + H2O <=> Thioredoxin + UDP (R02018, EC 1.17.4.1). Catalysed by ribonucleoside-diphosphate reductase alpha chain: nrd1 (dcmb_249), nrd2 (dcmb_358), nrd3 (dcmb_629).
(2) dUDP <=> dUTP. ATP + dUDP <=> ADP + dUTP (R02331, EC 2.7.4.6). Catalysed by nucleoside-diphosphate kinase: ndk.
(3) dUTP => dUMP. dUTP + H2O <=> dUMP + Diphosphate (R02100, EC 3.6.1.23). Catalysed by dUTP diphosphatase: dut (dcmb_427).
(4) dUMP => dTMP. dUMP + 5,10-Methylenetetrahydrofolate <=> Dihydrofolate + dTMP (R02101, EC 2.1.1.45). Catalysed by thymidylate synthase: thyA (dcmb_786). Alternatively: 5,10-Methylenetetrahydrofolate + dUMP + NADPH + H+ <=> Tetrahydrofolate + dTMP + NADP+ (R06613, EC 2.1.1.148). Catalysed by thymidylate synthase (FAD): thyX (dcmb_1343).
(5) dTMP => dTDP. ATP + dTMP <=> ADP + dTDP (R02094, EC 2.7.4.9). Catalysed by dTMP kinase: tmk (dcmb_747).
(6) dTDP <=> dTTP. ATP + dTDP <=> ADP + dTTP (R02093, EC 2.7.4.6). Catalysed by nucleoside-diphosphate kinase: ndk.

## Reaction sequence 3
(1) L-Glutamine => Carbamoyl phosphate. 2 ATP + L-Glutamine + HCO3- + H2O <=> 2 ADP + Orthophosphate + L-Glutamate + Carbamoyl phosphate (R00575, EC 6.3.5.5). Catalysed by carbamoyl-phosphate synthase large subunit: carB (dcmb_1065); carbamoyl-phosphate synthase small subunit: carA (dcmb_1064).
(2) Carbamoyl phosphate => N-Carbamoyl-L-aspartate. Carbamoyl phosphate + L-Aspartate <=> Orthophosphate + N-Carbamoyl-L-aspartate (R01397, EC 2.1.3.2). Catalysed by aspartate carbamoyltransferase catalytic subunit: pyrB (dcmb_1062).
(3) N-Carbamoyl-L-aspartate <=> (S)-Dihydroorotate. (S)-Dihydroorotate + H2O <=> N-Carbamoyl-L-aspartate (R01993, EC 3.5.2.3). Catalysed by dihydroorotase: pyrC (dcmb_1063).
(4) (S)-Dihydroorotate <=> Orotate. (S)-Dihydroorotate + NAD+ <=> Orotate + H+ + NADH (R01869, EC 1.3.1.14). Catalysed by dihydroorotate dehydrogenase electron transfer subunit: pyrK (dcmb_1066); dihydroorotate dehydrogenase (NAD+) catalytic subunit: dcmb_1231.
(5) Orotate + 5-Phospho-alpha-D-ribose 1-diphosphate <=> Orotidine 5'-phosphate. Orotidine 5'-phosphate + Diphosphate <=> Orotate + 5-Phospho-alpha-D-ribose 1-diphosphate (R01870, EC 2.4.2.10). Catalysed by orotate phosphoribosyltransferase: pyrE (dcmb_1057).
(6) Orotidine 5'-phosphate => UMP. Orotidine 5'-phosphate <=> UMP + CO2 (R00965, EC 4.1.1.23). Catalysed by orotidine-5'-phosphate decarboxylase: pyrF (dcmb_12).

## Reaction sequence 4
(1) ADP => dADP. dADP + Thioredoxin disulfide + H2O <=> Thioredoxin + ADP (R02017, EC 1.17.4.1). Catalysed by ribonucleoside-diphosphate reductase alpha chain: nrd1, nrd2, nrd3.
(2) dADP => dATP. ATP + dADP <=> ADP + dATP (R01137, EC 2.7.4.6). Catalysed by nucleoside-diphosphate kinase: ndk.
(3) New starting compound: GDP => dGDP. dGDP + Thioredoxin disulfide + H2O <=> GDP + Thioredoxin (R02019, EC 1.17.4.1). Catalysed by ribonucleoside-diphosphate reductase alpha chain: nrd1, nrd2, nrd3.
(4) dGDP => dGTP. ATP + dGDP <=> ADP + dGTP (R01857, EC 2.7.4.6). Catalysed by nucleoside-diphosphate kinase: ndk.
(5) New starting compound: CDP => dCDP. dCDP + Thioredoxin disulfide + H2O <=> Thioredoxin + CDP (R02024, EC 1.17.4.1). Catalysed by ribonucleoside-diphosphate reductase alpha chain: nrd1, nrd2, nrd3.
(6) dCDP <=> dCTP. ATP + dCDP <=> ADP + dCTP (R02326, EC 2.7.4.6). Catalysed by nucleoside-diphosphate kinase: ndk.
(7) New starting compound: UDP => dUDP. Reaction R02018 (nrd1, nrd2, nrd3), as in step 1 of reaction sequence 2.
(8) dUDP <=> dUTP. Reaction R02331 (ndk), as in step 2 of reaction sequence 2.

## Further reactions
- Uracil => UMP. UMP + Diphosphate <=> Uracil + 5-Phospho-alpha-D-ribose 1-diphosphate (R00966, EC 2.4.2.9). Catalysed by pyrimidine operon attenuation protein / uracil phosphoribosyltransferase: dcmb_1061.
- UMP => Uridine. UMP + H2O <=> Uridine + Orthophosphate (R00963, EC 3.1.3.5). Catalysed by 5'/3'-nucleotidase: surE (dcmb_766).
- dUMP => dUDP. ATP + dUMP <=> ADP + dUDP (R02098, EC 2.7.4.9). Catalysed by dTMP kinase: tmk.
- dUMP => Deoxyuridine. dUMP + H2O <=> Deoxyuridine + Orthophosphate (R02102, EC 3.1.3.5). Catalysed by 5'/3'-nucleotidase: surE.
- dTMP => Thymidine. dTMP + H2O <=> Thymidine + Orthophosphate (R01569, EC 3.1.3.5). Catalysed by 5'/3'-nucleotidase: surE.
- dTTP => dTMP. dTTP + H2O <=> dTMP + Diphosphate (R11323, EC 3.6.1.9, 3.6.1.-). Catalysed by nucleoside triphosphate diphosphatase: dcmb_1523; nucleoside triphosphate pyrophosphatase: dcmb_1005.
- UTP => UMP. UTP + H2O <=> UMP + Diphosphate (R00662, EC 3.6.1.9, 3.6.1.-). Catalysed by nucleoside triphosphate diphosphatase: dcmb_1523; nucleoside triphosphate pyrophosphatase: dcmb_1005.
- CTP => CMP. CTP + H2O <=> CMP + Diphosphate (R00515, EC 3.6.1.9, 3.6.1.-). Catalysed by nucleoside triphosphate diphosphatase: dcmb_1523; nucleoside triphosphate pyrophosphatase: dcmb_1005.
- CMP => Cytidine. CMP + H2O <=> Cytidine + Orthophosphate (R00511, EC 3.1.3.5). Catalysed by 5'/3'-nucleotidase: surE.
- dCMP => dUMP. dCMP + H2O <=> dUMP + Ammonia (R01663, EC 3.5.4.12). Catalysed by dCMP deaminase: dcmb_425.
- dCMP => Deoxycytidine. dCMP + H2O <=> Deoxycytidine + Orthophosphate (R01664, EC 3.1.3.5). Catalysed by 5'/3'-nucleotidase: surE.
- 2'-Deoxy-5-hydroxymethylcytidine-5'-diphosphate => 2'-Deoxy-5-hydroxymethylcytidine-5'-triphosphate. 2'-Deoxy-5-hydroxymethylcytidine-5'-diphosphate + ATP <=> 2'-Deoxy-5-hydroxymethylcytidine-5'-triphosphate + ADP (R00139, EC 2.7.4.6). Catalysed by nucleoside-diphosphate kinase: ndk.
- 2',3'-Cyclic UMP => 3'-UMP. 2',3'-Cyclic UMP + H2O <=> 3'-UMP (R03538, EC 3.1.4.16). Catalysed by 2',3'-cyclic-nucleotide 2'-phosphodiesterase: dcmb_1495.
- 3'-UMP => Uridine. 3'-UMP + H2O <=> Uridine + Orthophosphate (R01877, EC 3.1.3.6). Catalysed by 5'/3'-nucleotidase: surE.
- 2',3'-Cyclic CMP => 3'-CMP. 2',3'-Cyclic CMP + H2O <=> 3'-CMP (R03929, EC 3.1.4.16). Catalysed by 2',3'-cyclic-nucleotide 2'-phosphodiesterase: dcmb_1495.
- 3'-CMP => Cytidine. 3'-CMP + H2O <=> Cytidine + Orthophosphate (R02370, EC 3.1.3.6). Catalysed by 5'/3'-nucleotidase: surE.

Name of this pathway: Pyrimidine metabolism - Dehalococcoides mccartyi DCMB5
KEGG pathway dmd00240
Class: Metabolism > Nucleotide metabolism

## Modules complete in this genome
- Pyrimidine ribonucleotide biosynthesis, UMP => UDP/UTP,CDP/CTP (M00052)
